One subsystem of 256466.0 (lanl/friendlyNets), a genome-scale metabolic model of Pseudomonas japonica: 6 reactions and 5 genes.
The model file names no subsystems; reactions are grouped by the subsystem or pathway that their identifiers have in BiGG, VMH, KEGG or MetaCyc, so a group may be only a fragment of its pathway.

- Glycerophosphocholine + H2O -> Choline + H+ + Glycerol-3-phosphate in the cytosol. sn-Glycero-3-phosphocholine glycerophosphohydrolase (EC 3.1.4.2, 3.1.4.46), encoded by SNS89619.1.
- NADP + Glycerol-3-phosphate <-> NADPH + H+ + Glycerone-phosphate in the cytosol. sn-Glycerol-3-phosphate:NADP+ 2-oxidoreductase (EC 1.1.1.94), encoded by SNS72000.1.
- NAD + Glycerol-3-phosphate <-> NADH + H+ + Glycerone-phosphate in the cytosol. sn-Glycerol-3-phosphate:NAD+ 2-oxidoreductase (EC 1.1.1.8, 1.1.1.94), encoded by SNS72000.1.
- FAD + H+ + Glycerol-3-phosphate <-> Glycerone-phosphate + FADH2 in the cytosol. sn-Glycerol-3-phosphate:(acceptor) 2-oxidoreductase (EC 1.1.5.3, 1.1.99.5), encoded by SNR93404.1.
- H2O + Glycerophosphoethanolamine -> H+ + Glycerol-3-phosphate + Aminoethanol in the cytosol. sn-Glycero-3-phosphoethanolamine glycerophosphohydrolase (EC 3.1.4.2, 3.1.4.46), encoded by SNS89619.1.
- Aminoethanol -> NH3 + Acetaldehyde in the cytosol. ethanolamine ammonia-lyase (acetaldehyde-forming) (EC 4.3.1.7), encoded by SNS41521.1 or SNS41495.1.

Genes: SNS41521.1, SNS41495.1, SNS72000.1, SNS89619.1, SNR93404.1

Subsystem: Glycerophospholipid metabolism